Pathway: Phenylalanine metabolism - Polynucleobacter sp. SHI8
KEGG pathway poln00360
Organism: Polynucleobacter sp. SHI8 (Prokaryotes > Bacteria > Betaproteobacteria > Polynucleobacter)
Projected from a reference pathway through KEGG orthologs, so not all of it need apply to this organism.
Only part of this genome's gene assignments is listed here.
Class: Metabolism > Amino acid metabolism

Reactions:
* Phenylpyruvate <=> L-Phenylalanine. L-Phenylalanine + 2-Oxoglutarate <=> Phenylpyruvate + L-Glutamate (R00694, EC 2.6.1.57, 2.6.1.9). Catalysed by histidinol-phosphate aminotransferase: hisC1 (PSHI8_01150), hisC2 (PSHI8_15020); aromatic-amino-acid transaminase: aspC (PSHI8_08700).
* 2-Phenylacetamide => Phenylacetic acid. 2-Phenylacetamide + H2O <=> Phenylacetic acid + Ammonia (R02540, EC 3.5.1.4). Catalysed by amidase: PSHI8_03530.
* L-Phenylalanine => 2-Phenylacetamide. L-Phenylalanine + Oxygen <=> 2-Phenylacetamide + CO2 (R00698, EC 1.11.1.21). Catalysed by catalase-peroxidase: katG (PSHI8_23730).
